One subsystem of Pseudomonas_mandelii (AuReMe/HoloInteract), a genome-scale metabolic model of Pseudomonas mandelii: 3 reactions and 5 genes.

reaction | equation | compartment | EC | gene rule | PMID
sucrose-6-phosphate hydrolase | sucrose + H2O -> β-D-fructofuranose + D-glucopyranose | cytosol | - | K3369_RS20030 | -
fructose-bisphosphate aldolase | β-D-fructofuranose 1-phosphate <-> glycerone phosphate + D-glyceraldehyde | cytosol | - | (K3369_RS29135) or (K3369_RS18485) or (K3369_RS29115) | -
triose-phosphate isomerase | D-glyceraldehyde 3-phosphate <-> glycerone phosphate | cytosol | - | K3369_RS04875 | -

Genes: K3369_RS20030, K3369_RS29135, K3369_RS18485, K3369_RS29115, K3369_RS04875

Subsystem: sucrose degradation V (sucrose alpha-glucosidase)